2420310.3 (emmamglass/PATHGENN), a genome-scale metabolic model of Streptococcus sp. FDAARGOS_522: subsystems with one or two reactions
The model file names no subsystems; reactions are grouped by the subsystem or pathway that their identifiers have in BiGG, VMH, KEGG or MetaCyc, so a group may be only a fragment of its pathway.
The model names genes by KEGG entries, such as lyj:FKV23_08795. These are probably homologs, not this organism's own genes.

Lipopolysaccharide biosynthesis
- CTP + KDO -> CMP-KDO + PPi + H+ in the cytosol. CTP:3-deoxy-D-manno-octulosonate cytidylyltransferase (EC 2.7.7.38), encoded by lyj:FKV23_08795.
- UDP-2,3-bis(3-hydroxytetradecanoyl)glucosamine + Lipid X <-> Lipid A disaccharide + UDP in the cytosol. Udp-2,3-Bis(3-Hydroxytetradecanoyl)Glucosamine:2,3-Bis-(3-Hydroxytetradecanoyl)-Alpha-D-Glucosaminyl-1-Phosphate 2,3-Bis(3-Hydroxytetradecanoyl)-Glucosaminyltransferase (EC 2.4.1.182), encoded by bacc:BRDCF_p905.

pyruvate fermentation to acetate and lactate I
- CoA + NAD + Pyruvate <-> Acetyl-CoA + NADH + CO2 in the cytosol. Pyruvate Dehydrogenase (EC 1.2.1.-, 1.2.1.M10, 1.2.4.1), encoded by sag:SAG0879 or ckn:Calkro_1927 or sag:SAG0880 or sag:SAG0878 or sag:SAG0881.

Ascorbate and aldarate metabolism
- L-Ascorbate + Protein N-pros-phosphohistidine <-> L-Ascorbate 6-phosphate + Protein histidine in the cytosol. rxn07486 (EC 2.7.1.69), encoded by sak:SAK_1833 or sez:Sez_0126 or sag:SAG1815 or sag:SAG0197 or san:gbs0193 or pih:UB51_09680 or sag:SAG1814.
- H2O + L-Ascorbate 6-phosphate <-> 3-keto-L-gulonate-6-phosphate in the cytosol. L-ascorbate 6-phosphate lactonase (EC 3.1.1.-), encoded by sag:SAG1800.

ribose phosphorylation
- Ribose <-> beta-D-Ribofuranose in the cytosol. D-Ribose Pyranase (EC 5.-.-.-, 5.4.99.-, 5.4.99.62), encoded by sag:SAG0117.

Chloroalkane and chloroalkene degradation
- cis-3-Chloro-2-propene-1-ol + NAD <-> cis-3-Chloroallyl aldehyde + NADH + H+ in the cytosol. cis-3-Chloro-2-propene-1-ol:NAD+ oxidoreductase (EC 1.1.1.1), encoded by std:SPPN_10495 or sag:SAG0428 or sag:SAG0054 or sag:SAG0053.

Naphthalene degradation
- (2-Naphthyl)methanol + NAD <-> 2-Naphthaldehyde + NADH + H+ in the cytosol. Alcohol:Nad+ Oxidoreductase (EC 1.1.1.1), encoded by std:SPPN_10495 or sag:SAG0428 or sag:SAG0054 or sag:SAG0053.
- 1-Naphthalenemethanol + NAD <-> 1-Naphthaldehyde + NADH + H+ in the cytosol. 1-Hydroxymethylnaphthalene:Nad+ Oxidoreductase (EC 1.1.1.1), encoded by std:SPPN_10495 or sag:SAG0428 or sag:SAG0054 or sag:SAG0053.

Tyrosine metabolism
- 3,4-Dihydroxymandelaldehyde + NADH + H+ <-> 3,4-Dihydroxyphenylethyleneglycol + NAD in the cytosol. 3,4-Dihydroxyphenylglycolaldehyde Reductase (EC 1.1.1.1), encoded by std:SPPN_10495 or sag:SAG0428 or sag:SAG0054 or sag:SAG0053.

Retinol metabolism
- Retinol + NAD <-> Retinal + NADH + H+ in the cytosol. Retinol Dehydrogenase (EC 1.1.1.1, 1.1.1.105), encoded by std:SPPN_10495 or sag:SAG0428 or sag:SAG0054.

Citrate cycle (TCA cycle)
- Succinate + Q <-> Fumarate + QH2 in the cytosol. Complex_II (EC 1.3.5.1), encoded by lpd:AYR62_15150 or ebg:FAI37_14955.

Styrene degradation
- Acrylamide + H2O -> Acrylate + NH3 in the cytosol. Acrylamidase (EC 3.5.1.4), encoded by lagg:B0E33_10030 or sagm:BSA_15530 or sag:SAG1611.
- 3-Vinylcatechol + O2 -> 2-Hydroxy-6-oxoocta-2,4,7-trienoate + H+ in the cytosol. rxn03704 (EC 1.13.11.2), encoded by emu:EMQU_2386 or sak:SAK_2019.

Tryptophan metabolism
- Indole-3-acetamide + H2O -> Indoleacetate + NH3 in the cytosol. Indole Acetamide Hydrolase (EC 3.5.1.4), encoded by lagg:B0E33_10030 or sagm:BSA_15530 or sag:SAG1611.
- 2 3-Hydroxyanthranilate + 4 O2 -> 2 O2- + Cinnavalininate + 2 H2O2 + 2 H+ in the cytosol. Hydorogen-peroxide:hydrogen-peroxide oxidoreductase (EC 1.11.1.21, 1.11.1.6), encoded by rsa:RSal33209_0845.

Biosynthesis of unsaturated fatty acids
- 3-Oxostearoyl-CoA + NADPH + H+ <-> 3-Hydroxystearoyl-CoA + NADP in the cytosol. rxn07573 (EC 1.1.1.-), encoded by mro:MROS_1987 or sagm:BSA_16140 or tte:TTE1472 or sag:SAG0348.

beta-Alanine metabolism
- 3-Hydroxypropanoyl-CoA <-> Acrylyl-CoA + H2O in the cytosol. 3-Hydroxypropionyl-CoA hydro-lyase (EC 4.2.1.116, 4.2.1.17), encoded by dex:HWD60_13890.

unsaturated, even numbered fatty acid beta-oxidation
- 3-Hydroxybutanoyl-CoA <-> H2O + Crotonyl-CoA in the cytosol. Atech2 (EC 4.2.1.119, 4.2.1.17, 4.2.1.55), encoded by dex:HWD60_13890.

Biotin metabolism
- BIOT + ATP -> Biotinyl-5-AMP + PPi in the cytosol. Biotin:CoA ligase (AMP-forming) (EC 6.2.1.11, 6.3.4.10, 6.3.4.11), encoded by sag:SAG0830 or dga:DEGR_01000.
- Apo-[carboxylase] + Biotinyl-5-AMP <-> Holo-[carboxylase] + AMP + 2 H+ in the cytosol. Biotinyl-5'-AMP:apo-[carboxylase] ligase (AMP-forming) (EC 6.3.4.10, 6.3.4.11, 6.3.4.15), encoded by sag:SAG0830 or dga:DEGR_01000.

Cyanoamino acid metabolism
- H2O + (R)-Prunasin <-> Mandelonitrile + ALPHA-D-GLUCOSE in the cytosol. (R)-Prunasin beta-D-glucohydrolase (EC 3.2.1.118), encoded by now:GBF35_11770.
- (R)-Prunasin + ALPHA-D-GLUCOSE <-> (R)-Amygdalin + H2O in the cytosol. amygdalin beta-glucosidase (EC 3.2.1.117), encoded by now:GBF35_11770.

Phenylpropanoid biosynthesis
- beta-D-Glucosyl-2-coumarinate + H2O <-> 2-Coumarinate + beta-D-Glucose in the cytosol. Beta-D-Glucosyl-2-Coumarinate Glucohydrolase (EC 3.2.1.21), encoded by now:GBF35_11770.
- 5-Hydroxyferuloyl-CoA + S-Adenosyl-L-methionine <-> Sinapoyl-CoA + S-Adenosyl-homocysteine + H+ in the cytosol. S-Adenosyl-L-Methionine:Caffeoyl-Coa 3-O-Methyltransferase (EC 2.1.1.104), encoded by bsto:C0V70_03435.

N-Glycan biosynthesis
- GDP-mannose + Dolichyl phosphate + H+ <-> Dolichyl phosphate D-mannose + GDP in the cytosol. GDPmannose:dolichyl-phosphate O-beta-D-mannosyltransferase (EC 2.4.1.83), encoded by mag:amb1082 or serw:FY030_07840.

molybdenum cofactor biosynthesis
- Molybdate + 5'-O-{[({[(5aR,8R,9aR)-2-amino-4-oxo-6-sulfanyl-7-sulfido-3,5,5a,8,9a,10-hexahydro-4H-pyrano[3,2-g]pteridin-8-yl]methoxy}phosphinato)oxy]phosphinato}adenosine + H+ <-> Mo-molybdopterin + H2O + AMP in the cytosol. Adenylyl-Molybdopterin:Molybdate Molybdate Transferase (Amp-Forming) (EC 2.10.1.1), encoded by iva:Isova_2221 or aai:AARI_04680.

Aminoacyl-tRNA biosynthesis
- Glu-tRNA(Gln) + H2O + ATP + L-Glutamine <-> Gln-tRNA(Gln) + ADP + Phosphate + L-Glutamate + H+ in the cytosol. Glu-Trna(Gln):L-Glutamine Amido-Ligase(Adp-Forming) (EC 6.3.5.7), encoded by ert:EUR_22340 or sag:SAG1667 or sag:SAG1669 or sag:SAG1668.
- Asn-tRNA(Asn) + ADP + Phosphate + L-Glutamate + 2 H+ <-> Asp-tRNA(Asn) + H2O + ATP + L-Glutamine in the cytosol. Asp-tRNA(Asn):L-glutamine amido-ligase (ADP-forming) (EC 6.3.5.6), encoded by ert:EUR_22340 or sag:SAG1667 or sag:SAG1669 or sag:SAG1668.

superpathway of cytosolic glycolysis (plants), pyruvate dehydrogenase and TCA cycle
- NAD + CoA + 2-Oxoglutarate <-> Succinyl-CoA + NADH + CO2 in the cytosol. 2-Oxoglutarate dehydrogenase complex (EC 1.2.1.M9, 1.2.4.2, 1.8.1.4), encoded by ckn:Calkro_1927 or sag:SAG0881.

Biosynthesis of ansamycins
- Aminofructose 6-phosphate + ribose-5-phosphate <-> Iminoerythrose 4-phosphate + Sedoheptulose7-phosphate in the cytosol. 1-deoxy-1-imino-D-erythrose 4-phosphate synthase (EC 2.2.1.1), encoded by sak:SAK_1756 or sak:SAK_0350 or sag:SAG0200 or sag:SAG0199 or apv:Apar_0129.

Caprolactam degradation
- 2-Oxepanone + H2O -> 6-Hydroxyhexanoate + H+ in the cytosol. epsilon-Caprolactone lactonohydrolase (EC 3.1.1.-, 3.1.1.17), encoded by seq:SZO_15360 or lmoi:VV02_16325.

superpathway of (Kdo)2-lipid A biosynthesis
- D-Ribulose5-phosphate <-> D-Arabinose5-phosphate in the cytosol. D-Arabinose-5-Phosphate Aldose-Ketose-Isomerase (EC 5.3.1.13), encoded by tid:Thein_1279.

Synthesis and degradation of ketone bodies
- Acetoacetyl-CoA + H2O + Acetyl-CoA -> HMG-CoA + CoA + H+ in the cytosol. Hydroxymethylglutaryl Coa Synthase, Mitochondrial (EC 2.3.3.10, 4.1.3.5), encoded by san:gbs1386.

superpathway of seleno-compound metabolism
- O-Acetyl-L-serine + Selenide <-> Selenocysteine + Acetate in the cytosol. O3-Acetyl-L-serine acetate-lyase (adding hydrogen sulfide) (EC 2.5.1.47), encoded by sag:SAG0334.

base-degraded thiamine salvage
- NH3 + Toxopyrimidine -> (4-amino-2-methylpyrimidin-5-yl)methanaminium + H2O + H+ in the cytosol. 4-amino-5-aminomethyl-2-methylpyrimidine aminohydrolase (EC 3.5.99.2), encoded by sag:SAG0839.

trehalose degradation I (low osmolarity)
- H2O + Trehalose 6-phosphate <-> beta-D-Glucose + beta-D-Glucose 6-phosphate in the cytosol. R06113 (EC 3.2.1.122, 3.2.1.93), encoded by sag:SAG0193.

Lipoic acid metabolism
- (R)-Lipoic acid + ATP -> PPi + Lipoyl-AMP in the cytosol. ATP:lipoate adenylyltransferase (EC 2.7.7.63), encoded by pbor:BSF38_04413 or sag:SAG0882 or sagm:BSA_11290.
- Lipoyl-AMP + Apoprotein <-> Protein N6-(lipoyl)lysine + AMP + 2 H+ in the cytosol. rxn07585 (EC 2.7.7.63), encoded by pbor:BSF38_04413 or sag:SAG0882 or sagm:BSA_11290.

glycerol degradation V
- Phosphoenolpyruvate + Glycerone -> Pyruvate + Glycerone-phosphate in the cytosol. Phosphoenolpyruvate:glycerone phosphotransferase (EC 2.7.1.121), encoded by sag:SAG1652 or six:BSY16_5148 or cai:Caci_1098 or sag:SAG1651 or sag:SAG1650.

Taurine and hypotaurine metabolism
- Phosphate + Acetyl-CoA <-> CoA + Acetylphosphate in the cytosol. Acetyl-Coa:Phosphate Acetyltransferase (EC 2.3.1.8), encoded by san:pta.
- ATP + Acetate <-> ADP + Acetylphosphate in the cytosol. Acetate Kinase (Ec:2.7.2.1) (EC 2.7.2.15), encoded by achr:C2U31_11105 or sag:SAG0168.

Histidine metabolism
- L-histidinol-phosphate + H2O -> L-Histidinol + Phosphate in the cytosol. HISTIDPHOS-RXN (EC 3.1.3.15), encoded by sagm:BSA_12960.
- phosphoribulosylformimino-AICAR-phosphate + L-Glutamine -> D-erythro-imidazol-glycerol-phosphate + L-Glutamate + H+ + AICAR in the cytosol. GLUTAMIDOTRANS-RXN (EC 2.4.2.-, 4.1.3.-, 4.3.2.10), encoded by rsy:RSUY_05230.

Flavone and flavonol biosynthesis
- Luteolin 7-O-[beta-D-glucuronosyl-(1->2)-beta-D-glucuronide]-4'-O-beta-D- glucuronide + H2O <-> Luteolin 7-O-beta-D-diglucuronide + beta-D-Glucuronic acid in the cytosol. beta-D-glucuronoside glucuronosohydrolase (EC 3.2.1.31), encoded by sagm:BSA_7880.

Penicillin and cephalosporin biosynthesis
- Cephalosporin C + H2O <-> Deacetylcephalosporin C + Acetate + H+ in the cytosol. Cephalosporin-C acetylhdrolase (EC 3.1.1.41), encoded by sag:SAG0041.

Chlorocyclohexane and chlorobenzene degradation
- 4-Chlorocatechol + O2 -> 5-Chloro-2-hydroxymuconic semialdehyde + H+ in the cytosol. rxn03706 (EC 1.13.11.2), encoded by emu:EMQU_2386 or sak:SAK_2019.

Geraniol degradation
- 3-Hydroxy-5-methylhex-4-enoyl-CoA + NAD <-> 5-Methyl-3-oxo-4-hexenoyl-CoA + NADH + H+ in the cytosol. 3-hydroxy-5-methylhex-4-enoyl-CoA:NAD+ oxidoreductase (EC 1.1.1.35), encoded by sag:SAG1673.

Glycosphingolipid biosynthesis - ganglio series
- GM2 + H2O <-> GM3 + N-Acetyl-beta-D-galactosamine in the cytosol. N-Acetyl-D-galactosaminyl-(N-acetylneuraminyl)-D-galactosyl-D- glucosylceramide N-acetylhexosaminohydrolase (EC 3.2.1.52), encoded by fbe:FF125_09250 or sgo:SGO_0405.

Phosphonate and phosphinate metabolism
- Demethylphosphinothricin + Acetyl-CoA <-> N-Adpt + CoA + H+ in the cytosol. acetyl-CoA:demethylphosphinothricin N-acetyltransferase (EC 2.3.1.-, 2.3.1.183), encoded by ag:CAA35093.

enterobacterial common antigen biosynthesis
- UDP-N-acetylglucosamine + Undecaprenylphosphate <-> Undecaprenyl diphospho N-acetyl-glucosamine + UMP in the cytosol. Udp-N-Acetyl-D-Glucosamine:Undecaprenyl-Phosphate N-Acetyl-D-Glucosamine Phosphotransferase (EC 2.7.8.33), encoded by sag:SAG0140.

Butirosin and neomycin biosynthesis
- NAD + FMNH2 <-> NADH + FMN + H+ in the cytosol. FMNH2:NAD+ oxidoreductase (EC 1.5.1.-, 1.5.1.29, 1.5.1.39), encoded by lpw:LpgJCM5343_16810.

cyanate degradation
- H+ + H2CO3 <-> H2O + CO2 in the cytosol. Carbonic acid hydro-lyase (EC 4.2.1.1), encoded by sag:SAG0111.

Lysine degradation
- 5-Oxopentanoate + H2O + NAD <-> Glutarate + NADH + 2 H+ in the cytosol. glutarate-semialdehyde:NAD+ oxidoreductase (EC 1.2.1.20), encoded by sag:SAG1124.

iron reduction and absorption
- 2 Fe2+ [extracellular] -> 2 Fe2+ [cytosol]. RXN-9458.ce, no gene assigned.

C4 photosynthetic carbon assimilation cycle, NAD-ME type
- L-Alanine [extracellular] -> L-Alanine [cytosol]. L-alanine transport via diffusion (extracellular to periplasm), no gene assigned.